# Biosynthesis of secondary metabolites - Rhinolophus ferrumequinum (greater horseshoe bat) (part 1 of 3)
KEGG pathway rfq01110
Organism: Rhinolophus ferrumequinum (greater horseshoe bat) (Eukaryotes > Animals > Mammals > Chiroptera)
Derived from the reference map by orthology, which does not show that the pathway is active here.
Class: Pathway map

Heme biosynthesis, animals and fungi, glycine => heme (module M00868, complete in this genome)
1) Glycine <=> 5-Aminolevulinate. Succinyl-CoA + Glycine <=> 5-Aminolevulinate + CoA + CO2 (R00830, EC 2.3.1.37). Catalysed by 5-aminolevulinate synthase: ALAS2 (117029629), ALAS1 (117037013).
2) 5-Aminolevulinate <=> Porphobilinogen. 2 5-Aminolevulinate <=> Porphobilinogen + 2 H2O (R00036, EC 4.2.1.24). Catalysed by porphobilinogen synthase: ALAD (117032497).
3) Porphobilinogen <=> Hydroxymethylbilane. 4 Porphobilinogen + H2O <=> Hydroxymethylbilane + 4 Ammonia (R00084, EC 2.5.1.61). Catalysed by hydroxymethylbilane synthase: HMBS (117031239).
4) Hydroxymethylbilane <=> Uroporphyrinogen III. Hydroxymethylbilane <=> Uroporphyrinogen III + H2O (R03165, EC 4.2.1.75). Catalysed by uroporphyrinogen-III synthase: UROS (117036367).
5) Uroporphyrinogen III <=> Coproporphyrinogen III. Uroporphyrinogen III <=> Coproporphyrinogen III + 4 CO2 (R03197, EC 4.1.1.37). Catalysed by uroporphyrinogen decarboxylase: UROD (117026637).
6) Coproporphyrinogen III <=> Protoporphyrinogen IX. Coproporphyrinogen III + Oxygen <=> Protoporphyrinogen IX + 2 CO2 + 2 H2O (R03220, EC 1.3.3.3). Catalysed by coproporphyrinogen III oxidase: CPOX (117037291).
7) Protoporphyrinogen IX <=> Protoporphyrin. Protoporphyrinogen IX + 3 Oxygen <=> Protoporphyrin + 3 Hydrogen peroxide (R03222, EC 1.3.3.4). Catalysed by protoporphyrinogen/coproporphyrinogen III oxidase: PPOX (117014824).
8) Protoporphyrin <=> Heme. Protoporphyrin + Fe2+ <=> Heme + 2 H+ (R00310, EC 4.98.1.1). Catalysed by protoporphyrin/coproporphyrin ferrochelatase: FECH (117011737).

C5 isoprenoid biosynthesis, mevalonate pathway (module M00095, complete in this genome)
1) Acetyl-CoA <=> Acetoacetyl-CoA. 2 Acetyl-CoA <=> CoA + Acetoacetyl-CoA (R00238, EC 2.3.1.16, 2.3.1.9). Catalysed by acetyl-CoA C-acetyltransferase: ACAT2 (117020086), ACAT1 (117030558); acetyl-CoA acyltransferase 2: ACAA2 (117011944); acetyl-CoA acyltransferase: HADHB (117033225); acetyl-CoA acyltransferase 1: ACAA1 (117036628).
2) Acetoacetyl-CoA + Acetyl-CoA <=> (S)-3-Hydroxy-3-methylglutaryl-CoA. (S)-3-Hydroxy-3-methylglutaryl-CoA + CoA <=> Acetyl-CoA + H2O + Acetoacetyl-CoA (R01978, EC 2.3.3.10). Catalysed by hydroxymethylglutaryl-CoA synthase: HMGCS2 (117014847), HMGCS1 (117024797).
3) (S)-3-Hydroxy-3-methylglutaryl-CoA <=> (R)-Mevalonate. (R)-Mevalonate + CoA + 2 NADP+ <=> (S)-3-Hydroxy-3-methylglutaryl-CoA + 2 NADPH + 2 H+ (R02082, EC 1.1.1.34). Catalysed by hydroxymethylglutaryl-CoA reductase (NADPH): HMGCR (117024888).
4) (R)-Mevalonate <=> (R)-5-Phosphomevalonate. ATP + (R)-Mevalonate <=> ADP + (R)-5-Phosphomevalonate (R02245, EC 2.7.1.36). Catalysed by mevalonate kinase: MVK (117017700).
5) (R)-5-Phosphomevalonate <=> (R)-5-Diphosphomevalonate. ATP + (R)-5-Phosphomevalonate <=> ADP + (R)-5-Diphosphomevalonate (R03245, EC 2.7.4.2). Catalysed by phosphomevalonate kinase: PMVK (117015395).
6) (R)-5-Diphosphomevalonate <=> Isopentenyl diphosphate. ATP + (R)-5-Diphosphomevalonate <=> ADP + Orthophosphate + Isopentenyl diphosphate + CO2 (R01121, EC 4.1.1.33). Catalysed by diphosphomevalonate decarboxylase: MVD (117035465).
7) Isopentenyl diphosphate <=> Dimethylallyl diphosphate (R01123, EC 5.3.3.2). Catalysed by isopentenyl-diphosphate Delta-isomerase: IDI1 (117019939).

C10-C20 isoprenoid biosynthesis, non-plant eukaryotes (module M00367, complete in this genome)
1) Dimethylallyl diphosphate + Isopentenyl diphosphate <=> Geranyl diphosphate. Dimethylallyl diphosphate + Isopentenyl diphosphate <=> Diphosphate + Geranyl diphosphate (R01658, EC 2.5.1.1). Catalysed by farnesyl diphosphate synthase: FDPS (117014393); geranylgeranyl diphosphate synthase, type III: GGPS1 (117018644).
2) Geranyl diphosphate + Isopentenyl diphosphate <=> trans,trans-Farnesyl diphosphate. Geranyl diphosphate + Isopentenyl diphosphate <=> Diphosphate + trans,trans-Farnesyl diphosphate (R02003, EC 2.5.1.10). Catalysed by farnesyl diphosphate synthase: FDPS; geranylgeranyl diphosphate synthase, type III: GGPS1.
3) trans,trans-Farnesyl diphosphate + Isopentenyl diphosphate <=> Geranylgeranyl diphosphate. trans,trans-Farnesyl diphosphate + Isopentenyl diphosphate <=> Diphosphate + Geranylgeranyl diphosphate (R02061, EC 2.5.1.29). Catalysed by geranylgeranyl diphosphate synthase, type III: GGPS1.

Ergocalciferol biosynthesis, FPP => ergosterol/ergocalciferol (module M00102, partly present)
1) trans,trans-Farnesyl diphosphate <=> Presqualene diphosphate. 2 trans,trans-Farnesyl diphosphate <=> Diphosphate + Presqualene diphosphate (R00702, EC 2.5.1.21). Catalysed by farnesyl-diphosphate farnesyltransferase: FDFT1 (117037967).
2) Presqualene diphosphate <=> Squalene. Presqualene diphosphate + NADPH + H+ <=> Diphosphate + Squalene + NADP+ (R02872, EC 2.5.1.21). Catalysed by farnesyl-diphosphate farnesyltransferase: FDFT1.
3) Squalene <=> (S)-2,3-Epoxysqualene. Squalene + Oxygen + [Reduced NADPH---hemoprotein reductase] <=> (S)-2,3-Epoxysqualene + [Oxidized NADPH---hemoprotein reductase] + H2O (R02874, EC 1.14.14.17). Catalysed by squalene monooxygenase: SQLE (117033653).
4) (S)-2,3-Epoxysqualene <=> Lanosterol (R03199, EC 5.4.99.7). Catalysed by lanosterol synthase: 117035290.
5) Lanosterol <=> 4,4-Dimethyl-5alpha-cholesta-8,14,24-trien-3beta-ol. Lanosterol + 3 [Reduced NADPH---hemoprotein reductase] + 3 Oxygen <=> 4,4-Dimethyl-5alpha-cholesta-8,14,24-trien-3beta-ol + Formate + 3 [Oxidized NADPH---hemoprotein reductase] + 4 H2O (R05640, EC 1.14.14.154). Catalysed by sterol 14alpha-demethylase: 117012423.
6) 4,4-Dimethyl-5alpha-cholesta-8,14,24-trien-3beta-ol <=> 14-Demethyllanosterol. 14-Demethyllanosterol + NADP+ <=> 4,4-Dimethyl-5alpha-cholesta-8,14,24-trien-3beta-ol + NADPH + H+ (R05639, EC 1.3.1.70). Catalysed by Delta14-sterol reductase: TM7SF2 (117030209); Delta14-sterol reductase (lamin-B receptor): LBR (117018607).
7) 14-Demethyllanosterol <=> 4alpha-Methylzymosterol-4-carboxylate. 14-Demethyllanosterol + 6 Ferrocytochrome b5 + 3 Oxygen + 6 H+ <=> 4alpha-Methylzymosterol-4-carboxylate + 6 Ferricytochrome b5 + 4 H2O (R07509, EC 1.14.18.9). Catalysed by methylsterol monooxygenase: MSMO1 (117038355).
8) 4alpha-Methylzymosterol-4-carboxylate <=> 3-Keto-4-methylzymosterol. 4alpha-Methylzymosterol-4-carboxylate + NADP+ <=> 3-Keto-4-methylzymosterol + NADPH + H+ + CO2 (R07494, EC 1.1.1.170). Catalysed by sterol-4alpha-carboxylate 3-dehydrogenase (decarboxylating): NSDHL (117030159).
9) 3-Keto-4-methylzymosterol <=> 4alpha-Methylzymosterol. 3-Keto-4-methylzymosterol + NADPH + H+ <=> 4alpha-Methylzymosterol + NADP+ (R07495, EC 1.1.1.270). Catalysed by 17beta-estradiol 17-dehydrogenase / 3beta-hydroxysteroid 3-dehydrogenase: HSD17B7 (117015421).
10) 4alpha-Methylzymosterol <=> 4alpha-Carboxy-5alpha-cholesta-8,24-dien-3beta-ol. 4alpha-Methylzymosterol + 6 Ferrocytochrome b5 + 3 Oxygen + 6 H+ <=> 4alpha-Carboxy-5alpha-cholesta-8,24-dien-3beta-ol + 6 Ferricytochrome b5 + 4 H2O (R12403, EC 1.14.18.9). Catalysed by methylsterol monooxygenase: MSMO1.
11) 4alpha-Carboxy-5alpha-cholesta-8,24-dien-3beta-ol <=> Zymosterone. 4alpha-Carboxy-5alpha-cholesta-8,24-dien-3beta-ol + NADP+ <=> Zymosterone + NADPH + H+ + CO2 (R12404, EC 1.1.1.170). Catalysed by sterol-4alpha-carboxylate 3-dehydrogenase (decarboxylating): NSDHL.
12) Zymosterone <=> Zymosterol. Zymosterone + NADPH + H+ <=> Zymosterol + NADP+ (R12405, EC 1.1.1.270). Catalysed by 17beta-estradiol 17-dehydrogenase / 3beta-hydroxysteroid 3-dehydrogenase: HSD17B7.
13) Zymosterol <=> Fecosterol. Reaction R04427. No gene is listed for this step.
14) Fecosterol => Episterol. Reaction R07497. No gene is listed for this step.
15) Episterol <=> 5-Dehydroepisterol. Episterol + 2 Ferrocytochrome b5 + Oxygen + 2 H+ <=> 5-Dehydroepisterol + 2 Ferricytochrome b5 + 2 H2O (R07491, EC 1.14.19.20). Catalysed by Delta7-sterol 5-desaturase: SC5D (117017665).
16) 5-Dehydroepisterol <=> Ergosta-5,7,22,24(28)-tetraen-3beta-ol. Reaction R07506. No gene is listed for this step.
17) Ergosta-5,7,22,24(28)-tetraen-3beta-ol <=> Ergosterol. Reaction R05641. No gene is listed for this step.
18) Ergosterol => Vitamin D2. Ergosterol + hn <=> Vitamin D2 (R03677). Non-enzymatic.

Photorespiration (module M00532, partly present)
1) D-Ribulose 1,5-bisphosphate <=> 2-Phosphoglycolate + 3-Phospho-D-glycerate. Reaction R03140. No gene is listed for this step.
2) 2-Phosphoglycolate <=> Glycolate. 2-Phosphoglycolate + H2O <=> Glycolate + Orthophosphate (R01334, EC 3.1.3.18). Catalysed by phosphoglycolate phosphatase: PGP (117019557).
3) Glycolate + Oxygen <=> Glyoxylate + Hydrogen peroxide (R00475, EC 1.1.3.15). Catalysed by (S)-2-hydroxy-acid oxidase: HAO1 (117015647).
4) Hydrogen peroxide <=> Oxygen. 2 Hydrogen peroxide <=> Oxygen + 2 H2O (R00009, EC 1.11.1.6). Catalysed by catalase: CAT (117030154).
5) From the product of step 3: Glyoxylate + L-Glutamate <=> 2-Oxoglutarate + Glycine. Glycine + 2-Oxoglutarate <=> Glyoxylate + L-Glutamate (R00372, EC 2.6.1.44). Catalysed by alanine-glyoxylate transaminase / (R)-3-amino-2-methylpropionate-pyruvate transaminase: AGXT2 (117025204); alanine-glyoxylate transaminase / serine-glyoxylate transaminase / serine-pyruvate transaminase: AGXT (117026270).
- Alternative to step 5: Glyoxylate => Glycine. L-Alanine + Glyoxylate <=> Pyruvate + Glycine (R00369, EC 2.6.1.44). Catalysed by alanine-glyoxylate transaminase / (R)-3-amino-2-methylpropionate-pyruvate transaminase: AGXT2; alanine-glyoxylate transaminase / serine-glyoxylate transaminase / serine-pyruvate transaminase: AGXT.
6) Glycine <=> L-Serine. 5,10-Methylenetetrahydrofolate + Glycine + H2O <=> Tetrahydrofolate + L-Serine (R00945, EC 2.1.2.1). Catalysed by glycine hydroxymethyltransferase: SHMT1 (117013027), SHMT2 (117028583).
7) L-Serine + Glyoxylate <=> Hydroxypyruvate + Glycine (R00588, EC 2.6.1.45). Catalysed by alanine-glyoxylate transaminase / serine-glyoxylate transaminase / serine-pyruvate transaminase: AGXT.
8) Hydroxypyruvate <=> D-Glycerate. D-Glycerate + NAD+ <=> Hydroxypyruvate + NADH + H+ (R01388, EC 1.1.1.81). Catalysed by glyoxylate/hydroxypyruvate reductase: GRHPR (117032011). Alternatively: D-Glycerate + NADP+ <=> Hydroxypyruvate + NADPH + H+ (R01392, EC 1.1.1.79, 1.1.1.81). Catalysed by glyoxylate/hydroxypyruvate reductase: GRHPR.
9) D-Glycerate <=> 3-Phospho-D-glycerate. Reaction R01514. No gene is listed for this step.
10) From the product of step 7: Glycine <=> Ammonia. Glycine + Tetrahydrofolate + NAD+ <=> 5,10-Methylenetetrahydrofolate + Ammonia + CO2 + NADH + H+ (R01221, EC 1.4.1.27). Catalysed by glycine cleavage system P protein (glycine dehydrogenase): GLDC (117032416); dihydrolipoyl dehydrogenase: DLD (117012167); glycine cleavage system T protein (aminomethyltransferase): AMT (117036655); glycine cleavage system H protein: GCSH (117035138), 117038089.

Ornithine-ammonia cycle (module M00978, partly present)
1) Ammonia <=> L-Glutamine. ATP + L-Glutamate + Ammonia <=> ADP + Orthophosphate + L-Glutamine (R00253, EC 6.3.1.2). Catalysed by glutamine synthetase: GLUL (117014438), 117021215, 117026955, 117032407.
2) L-Glutamine <=> Carbamoyl phosphate. 2 ATP + L-Glutamine + HCO3- + H2O <=> 2 ADP + Orthophosphate + L-Glutamate + Carbamoyl phosphate (R00575, EC 6.3.5.5). Catalysed by carbamoyl-phosphate synthase / aspartate carbamoyltransferase / dihydroorotase: CAD (117033242).
3) Carbamoyl phosphate <=> L-Citrulline. Carbamoyl phosphate + L-Ornithine <=> Orthophosphate + L-Citrulline (R01398, EC 2.1.3.3). Catalysed by ornithine carbamoyltransferase: OTC (117021274).
4) L-Citrulline <=> N-(L-Arginino)succinate. ATP + L-Citrulline + L-Aspartate <=> AMP + Diphosphate + N-(L-Arginino)succinate (R01954, EC 6.3.4.5). Catalysed by argininosuccinate synthase: ASS1 (117031852).
5) N-(L-Arginino)succinate <=> L-Arginine. N-(L-Arginino)succinate <=> Fumarate + L-Arginine (R01086, EC 4.3.2.1). Catalysed by argininosuccinate lyase: ASL (117024914).
6) L-Arginine <=> CO2 + Ammonia. Reaction R13308. No gene is listed for this step.

Glyoxylate cycle (module M00012, partly present)
1) Acetyl-CoA + Oxaloacetate <=> Citrate. Citrate + CoA <=> Acetyl-CoA + H2O + Oxaloacetate (R00351, EC 2.3.3.1). Catalysed by citrate synthase: CS (117028502).
2) Citrate <=> cis-Aconitate. Citrate <=> cis-Aconitate + H2O (R01325, EC 4.2.1.3). Catalysed by aconitate hydratase: ACO2 (117029187), ACO1 (117031713).
3) cis-Aconitate <=> Isocitrate. Isocitrate <=> cis-Aconitate + H2O (R01900, EC 4.2.1.3). Catalysed by aconitate hydratase: ACO2, ACO1.
4) Isocitrate <=> Glyoxylate. Reaction R00479. No gene is listed for this step.
5) Acetyl-CoA + Glyoxylate => (S)-Malate. Reaction R00472 or R00473 then R10612. No gene is listed for this step.
6) (S)-Malate <=> Oxaloacetate. (S)-Malate + NAD+ <=> Oxaloacetate + NADH + H+ (R00342, EC 1.1.1.37). Catalysed by malate dehydrogenase: MDH1 (117032940); malate dehydrogenase: 117021232, MDH2 (117024791).

Further reactions
- Obtusifoliol <=> 4alpha-Methyl-5alpha-ergosta-8,14,24(28)-trien-3beta-ol. Obtusifoliol + 3 [Reduced NADPH---hemoprotein reductase] + 3 Oxygen <=> 4alpha-Methyl-5alpha-ergosta-8,14,24(28)-trien-3beta-ol + Formate + 3 [Oxidized NADPH---hemoprotein reductase] + 4 H2O (R05731, EC 1.14.14.154). Catalysed by sterol 14alpha-demethylase: 117012423.
- 4alpha-Methyl-5alpha-ergosta-8,14,24(28)-trien-3beta-ol <=> 4alpha-Methylfecosterol. 4alpha-Methyl-5alpha-ergosta-8,14,24(28)-trien-3beta-ol + NADPH + H+ <=> 4alpha-Methylfecosterol + NADP+ (R07483, EC 1.3.1.70). Catalysed by Delta14-sterol reductase: TM7SF2.
- 4alpha-Methylfecosterol <=> 24-Methylenelophenol (R07484, EC 5.3.3.5). Catalysed by cholestenol Delta-isomerase: EBP (117021656).
- Delta7-Avenasterol <=> 5-Dehydroavenasterol. Delta7-Avenasterol + 2 Ferrocytochrome b5 + Oxygen + 2 H+ <=> 5-Dehydroavenasterol + 2 Ferricytochrome b5 + 2 H2O (R07486, EC 1.14.19.20). Catalysed by Delta7-sterol 5-desaturase: SC5D.
- 5-Dehydroavenasterol <=> Isofucosterol (R07487, EC 1.3.1.21). Catalysed by 7-dehydrocholesterol reductase: DHCR7 (117030229).
- Isofucosterol <=> beta-Sitosterol. Isofucosterol + NADPH + H+ <=> beta-Sitosterol + NADP+ (R07488, EC 1.3.1.-). Catalysed by Delta24-sterol reductase: DHCR24 (117027025).
- 5-Dehydroepisterol <=> 24-Methylenecholesterol (R07492, EC 1.3.1.21). Catalysed by 7-dehydrocholesterol reductase: DHCR7.
- 24-Methylenecholesterol <=> Campesterol. 24-Methylenecholesterol + NADPH + H+ <=> Campesterol + NADP+ (R07493, EC 1.3.1.-). Catalysed by Delta24-sterol reductase: DHCR24.
- OPC8-CoA <=> trans-2-Enoyl-OPC8-CoA. OPC8-CoA + FAD <=> trans-2-Enoyl-OPC8-CoA + FADH2 (R07888, EC 1.3.3.6). Catalysed by acyl-CoA oxidase: ACOX1 (117013010), ACOX3 (117022138).
- 3-Oxo-OPC8-CoA <=> OPC6-CoA. OPC6-CoA + Acetyl-CoA <=> CoA + 3-Oxo-OPC8-CoA (R07891, EC 2.3.1.16). Catalysed by acetyl-CoA acyltransferase 1: ACAA1.
- OPC6-CoA <=> trans-2-Enoyl-OPC6-CoA. OPC6-CoA + FAD <=> trans-2-Enoyl-OPC6-CoA + FADH2 (R07892, EC 1.3.3.6). Catalysed by acyl-CoA oxidase: ACOX1, ACOX3.
- 3-Oxo-OPC6-CoA <=> OPC4-CoA. OPC4-CoA + Acetyl-CoA <=> CoA + 3-Oxo-OPC6-CoA (R07895, EC 2.3.1.16). Catalysed by acetyl-CoA acyltransferase 1: ACAA1.
- OPC4-CoA <=> trans-2-Enoyl-OPC4-CoA. OPC4-CoA + FAD <=> trans-2-Enoyl-OPC4-CoA + FADH2 (R07896, EC 1.3.3.6). Catalysed by acyl-CoA oxidase: ACOX1, ACOX3.
- 3-Oxo-OPC4-CoA <=> (+)-7-Isojasmonic acid CoA. (+)-7-Isojasmonic acid CoA + Acetyl-CoA <=> CoA + 3-Oxo-OPC4-CoA (R07899, EC 2.3.1.16). Catalysed by acetyl-CoA acyltransferase 1: ACAA1.
- 3-Methyl-2-oxobutanoic acid <=> L-Valine. L-Valine + 2-Oxoglutarate <=> 3-Methyl-2-oxobutanoic acid + L-Glutamate (R01214, EC 2.6.1.42). Catalysed by branched-chain amino acid aminotransferase: BCAT1 (117028777), BCAT2 (117034892).
- (S)-3-Methyl-2-oxopentanoic acid <=> L-Isoleucine. L-Isoleucine + 2-Oxoglutarate <=> (S)-3-Methyl-2-oxopentanoic acid + L-Glutamate (R02199, EC 2.6.1.42). Catalysed by branched-chain amino acid aminotransferase: BCAT1, BCAT2.
- L-Glutamate <=> L-Glutamyl-tRNA(Glu). tRNA(Glu) + L-Glutamate + ATP <=> L-Glutamyl-tRNA(Glu) + Diphosphate + AMP (R05578, EC 6.1.1.17). Catalysed by glutamyl-tRNA synthetase: EARS2 (117019511); bifunctional glutamyl/prolyl-tRNA synthetase: EPRS1 (117018542).
- Riboflavin <=> FMN. ATP + Riboflavin <=> ADP + FMN (R00549, EC 2.7.1.26). Catalysed by riboflavin kinase: RFK (117032387).
- FMN <=> FAD. ATP + FMN <=> Diphosphate + FAD (R00161, EC 2.7.7.2). Catalysed by FAD synthetase: FLAD1 (117015197).
- 4-Hydroxybenzoate + all-trans-Polyprenyl diphosphate <=> 4-Hydroxy-3-polyprenylbenzoate. all-trans-Polyprenyl diphosphate + 4-Hydroxybenzoate <=> 4-Hydroxy-3-polyprenylbenzoate + Diphosphate (R05000, EC 2.5.1.39). Catalysed by 4-hydroxybenzoate polyprenyltransferase: COQ2 (117022655).
- 2-Methoxy-6-all-trans-polyprenyl-1,4-benzoquinol <=> 5-Methoxy-2-methyl-3-(all-trans-polyprenyl)benzene-1,4-diol. S-Adenosyl-L-methionine + 2-Methoxy-6-all-trans-polyprenyl-1,4-benzoquinol <=> S-Adenosyl-L-homocysteine + 5-Methoxy-2-methyl-3-(all-trans-polyprenyl)benzene-1,4-diol (R09737, EC 2.1.1.201). Catalysed by 2-methoxy-6-polyprenyl-1,4-benzoquinol methylase: COQ5 (117017195).
- 5-Methoxy-2-methyl-3-(all-trans-polyprenyl)benzene-1,4-diol <=> 3-Demethylubiquinol. 5-Methoxy-2-methyl-3-(all-trans-polyprenyl)benzene-1,4-diol + Reduced acceptor + Oxygen <=> 3-Demethylubiquinol + Acceptor + H2O (R12067, EC 1.14.99.60). Catalysed by 3-demethoxyubiquinol 3-hydroxylase: COQ7 (117019767).
- D-Fructose 6-phosphate <=> D-Mannose 6-phosphate. D-Mannose 6-phosphate <=> D-Fructose 6-phosphate (R00772, EC 5.3.1.8). Catalysed by mannose-6-phosphate isomerase: MPI (117023545).
- D-Mannose 6-phosphate <=> D-Mannose 1-phosphate (R01818, EC 5.4.2.8). Catalysed by phosphomannomutase: PMM2 (117019469), PMM1 (117029300).
- D-Mannose 1-phosphate <=> GDP-mannose. GTP + D-Mannose 1-phosphate <=> Diphosphate + GDP-mannose (R00885, EC 2.7.7.13). Catalysed by mannose-1-phosphate guanylyltransferase: GMPPA (117025849), GMPPB (117036807).
- L-Galactose <=> L-Galactono-1,4-lactone. L-Galactose + NAD+ <=> L-Galactono-1,4-lactone + NADH + H+ (R07675, EC 1.1.1.122). Catalysed by D-threo-aldose 1-dehydrogenase: HSD17B14 (117035397).
- L-Methionine <=> S-Adenosyl-L-methionine. Orthophosphate + Diphosphate + S-Adenosyl-L-methionine <=> ATP + L-Methionine + H2O (R00177, EC 2.5.1.6). Catalysed by S-adenosylmethionine synthetase: MAT2B (117016711), MAT2A (117033036), MAT1A (117036225).
- L-Tryptophan <=> Tryptamine. L-Tryptophan <=> Tryptamine + CO2 (R00685, EC 4.1.1.105, 4.1.1.28). Catalysed by aromatic-L-amino-acid/L-tryptophan decarboxylase: DDC (117012174).
- Amylose <=> Starch (R02110, EC 2.4.1.18). Catalysed by 1,4-alpha-glucan branching enzyme: GBE1 (117038227).
- L-Aspartate <=> beta-Alanine. L-Aspartate <=> beta-Alanine + CO2 (R00489, EC 4.1.1.11, 4.1.1.15). Catalysed by glutamate decarboxylase: GAD2 (117019231), GAD1 (117026178); sulfinoalanine decarboxylase / aspartate 1-decarboxylase: CSAD (117028355), GADL1 (117037012).
- dTDP-glucose <=> dTDP-4-oxo-6-deoxy-D-glucose. dTDP-glucose <=> dTDP-4-oxo-6-deoxy-D-glucose + H2O (R06513, EC 4.2.1.46). Catalysed by dTDP-glucose 4,6-dehydratase: TGDS (117021748).
- Phenylpyruvate <=> L-Phenylalanine. L-Phenylalanine + 2-Oxoglutarate <=> Phenylpyruvate + L-Glutamate (R00694, EC 2.6.1.1, 2.6.1.5). Catalysed by tyrosine aminotransferase: TAT (117035251); aspartate aminotransferase, cytoplasmic: GOT1 (117036320); aspartate aminotransferase, mitochondrial: GOT2 (117035028).
- 24-Methylenecholesterol <=> 24-epi-Campesterol. 24-Methylenecholesterol + NADPH + H+ <=> 24-epi-Campesterol + NADP+ (R11096, EC 1.3.1.-). Catalysed by Delta24-sterol reductase: DHCR24.
- trans,trans-Farnesyl diphosphate <=> ditrans,polycis-Polyprenyl diphosphate. trans,trans-Farnesyl diphosphate + n Isopentenyl diphosphate <=> ditrans,polycis-Polyprenyl diphosphate + n Diphosphate (R05556, EC 2.5.1.87). Catalysed by ditrans,polycis-polyprenyl diphosphate synthase: DHDDS (117026641); dehydrodolichyl diphosphate syntase complex subunit NUS1: NUS1 (117020400).
- trans,trans-Farnesyl diphosphate <=> all-trans-Decaprenyl diphosphate. trans,trans-Farnesyl diphosphate + 7 Isopentenyl diphosphate <=> all-trans-Decaprenyl diphosphate + 7 Diphosphate (R09249, EC 2.5.1.91). Catalysed by decaprenyl-diphosphate synthase subunit 1: PDSS1 (117019155); decaprenyl-diphosphate synthase subunit 2: PDSS2 (117020548).
- trans,trans-Farnesyl diphosphate <=> S-Farnesyl protein. trans,trans-Farnesyl diphosphate + Protein-cysteine <=> S-Farnesyl protein + Diphosphate (R09844, EC 2.5.1.58). Catalysed by protein farnesyltransferase subunit beta: FNTB (117022983); protein farnesyltransferase/geranylgeranyltransferase type-1 subunit alpha: FNTA (117021605).
- S-Farnesyl protein <=> Protein C-terminal S-farnesyl-L-cysteine. S-Farnesyl protein + H2O <=> Protein C-terminal S-farnesyl-L-cysteine + Peptide (R09845, EC 3.4.24.84). Catalysed by STE24 endopeptidase: ZMPSTE24 (117027646); intramembrane prenyl-peptidase: RCE1 (117031255).
- Protein C-terminal S-farnesyl-L-cysteine <=> Protein C-terminal S-farnesyl-L-cysteine methyl ester. S-Adenosyl-L-methionine + Protein C-terminal S-farnesyl-L-cysteine <=> S-Adenosyl-L-homocysteine + Protein C-terminal S-farnesyl-L-cysteine methyl ester (R04496, EC 2.1.1.100). Catalysed by protein-S-isoprenylcysteine O-methyltransferase: ICMT (117027188).
- Farnesylcysteine <=> 2-trans,6-trans-Farnesal. Farnesylcysteine + Oxygen + H2O <=> 2-trans,6-trans-Farnesal + L-Cysteine + Hydrogen peroxide (R09562, EC 1.8.3.5, 1.8.3.6). Catalysed by prenylcysteine oxidase / farnesylcysteine lyase: PCYOX1 (117033026).
- Lanosterol <=> 4,4-Dimethyl-5alpha-cholesta-8,14,24-trien-3beta-ol. Lanosterol + 6 Reduced ferredoxin + 6 H+ + 3 Oxygen <=> 4,4-Dimethyl-5alpha-cholesta-8,14,24-trien-3beta-ol + Formate + 6 Oxidized ferredoxin + 4 H2O (R12323, EC 1.14.15.36). Catalysed by sterol 14alpha-demethylase: 117012423.
- Zymosterol <=> 5alpha-Cholest-8-en-3beta-ol. Zymosterol + NADPH + H+ <=> 5alpha-Cholest-8-en-3beta-ol + NADP+ (R07498, EC 1.3.1.72). Catalysed by Delta24-sterol reductase: DHCR24.
- Acyl-carrier protein + Malonyl-CoA <=> Malonyl-[acyl-carrier protein]. Malonyl-CoA + Acyl-carrier protein <=> CoA + Malonyl-[acyl-carrier protein] (R01626, EC 2.3.1.39). Catalysed by [acyl-carrier-protein] S-malonyltransferase: MCAT (117029457).
- Acetyl-CoA + Oxaloacetate <=> Citrate. ATP + Citrate + CoA <=> ADP + Orthophosphate + Acetyl-CoA + Oxaloacetate (R00352, EC 2.3.3.8). Catalysed by ATP citrate (pro-S)-lyase: ACLY (117013319).
- Acetyl-CoA <=> Malonyl-CoA. ATP + Acetyl-CoA + HCO3- <=> ADP + Orthophosphate + Malonyl-CoA (R00742, EC 6.4.1.2). Catalysed by acetyl-CoA carboxylase / biotin carboxylase 2: ACACB (117017281); acetyl-CoA carboxylase / biotin carboxylase 1: ACACA (117013512).
- Acetaldehyde <=> Acetate. Acetaldehyde + NAD+ + H2O <=> Acetate + NADH + H+ (R00710, EC 1.2.1.3). Catalysed by aldehyde dehydrogenase (NAD+): ALDH3A2 (117013164), ALDH2 (117017704), ALDH1B1 (117032329), ALDH16A1 (117034846); aldehyde dehydrogenase family 9 member A1: ALDH9A1 (117014975); aldehyde dehydrogenase family 7 member A1: ALDH7A1 (117024968).
- Acetate <=> Acetyl-CoA. ATP + Acetate + CoA <=> AMP + Diphosphate + Acetyl-CoA (R00235, EC 6.2.1.1). Catalysed by acetyl-CoA synthetase: ACSS2 (117015953), ACSS1 (117015959).
- Propanoyl-CoA + Acetyl-CoA <=> 2-Methylacetoacetyl-CoA. Propanoyl-CoA + Acetyl-CoA <=> CoA + 2-Methylacetoacetyl-CoA (R00927, EC 2.3.1.16). Catalysed by acetyl-CoA acyltransferase 2: ACAA2; acetyl-CoA acyltransferase: HADHB; acetyl-CoA acyltransferase 1: ACAA1.
- cis-beta-D-Glucosyl-2-hydroxycinnamate <=> cis-2-Hydroxycinnamate. cis-beta-D-Glucosyl-2-hydroxycinnamate + H2O <=> cis-2-Hydroxycinnamate + D-Glucose (R04998, EC 3.2.1.21). Catalysed by beta-glucosidase: 117021904.
- Acetaldehyde <=> Acetate. Acetaldehyde + NADP+ + H2O <=> Acetate + NADPH + H+ (R00711, EC 1.2.1.5). Catalysed by aldehyde dehydrogenase (NAD(P)+): ALDH3A1 (117013563), 117029794, ALDH3B1 (117030215).
- Very-long-chain acyl-CoA + Malonyl-CoA <=> Very-long-chain 3-oxoacyl-CoA. Very-long-chain acyl-CoA + Malonyl-CoA <=> Very-long-chain 3-oxoacyl-CoA + CO2 + CoA (R10825, EC 2.3.1.199). Catalysed by elongation of very long chain fatty acids protein 6: ELOVL6 (117021995); elongation of very long chain fatty acids protein 2: ELOVL2 (117027580); elongation of very long chain fatty acids protein 5: ELOVL5 (117017122); elongation of very long chain fatty acids protein 1: ELOVL1 (117027008); elongation of very long chain fatty acids protein 3: ELOVL3 (117036338); elongation of very long chain fatty acids protein 4: ELOVL4 (117020585); elongation of very long chain fatty acids protein 7: ELOVL7 (117025282).
- Malonyl-CoA <=> Dodecanoyl-[acyl-carrier protein]. Malonyl-CoA + Acetyl-CoA <=> Dodecanoyl-[acyl-carrier protein] (R11671). Catalysed by [acyl-carrier-protein] S-malonyltransferase: MCAT.
- 4-Hydroxybenzoate + all-trans-Nonaprenyl diphosphate <=> 3-Nonaprenyl-4-hydroxybenzoate. all-trans-Nonaprenyl diphosphate + 4-Hydroxybenzoate <=> Diphosphate + 3-Nonaprenyl-4-hydroxybenzoate (R07273, EC 2.5.1.39). Catalysed by 4-hydroxybenzoate polyprenyltransferase: COQ2.
- (9Z,12Z,15Z)-Octadecatrienoic acid <=> Stearidonic acid. (9Z,12Z,15Z)-Octadecatrienoic acid + Reduced acceptor + Oxygen <=> Stearidonic acid + Acceptor + 2 H2O (R07861, EC 1.14.19.-). Catalysed by acyl-CoA 6-desaturase (Delta-6 desaturase): FADS2 (117030358).
- L-Aspartate <=> Oxaloacetate. L-Aspartate + 2-Oxoglutarate <=> Oxaloacetate + L-Glutamate (R00355, EC 2.6.1.1). Catalysed by aspartate aminotransferase, cytoplasmic: GOT1; aspartate aminotransferase, mitochondrial: GOT2.
- Pyruvate <=> Phosphoenolpyruvate. ATP + Pyruvate <=> ADP + Phosphoenolpyruvate (R00200, EC 2.7.1.40). Catalysed by pyruvate kinase: PKM (117023019); pyruvate kinase isozymes R/L: PKLR (117014390).
- Pyruvate <=> Acetyl-CoA. Pyruvate + CoA + NAD+ <=> Acetyl-CoA + CO2 + NADH + H+ (R00209, EC 1.2.1.104). Catalysed by pyruvate dehydrogenase E1 component subunit alpha: PDHA2 (117022395), PDHA1 (117022786); pyruvate dehydrogenase E1 component subunit beta: PDHB (117036892); dihydrolipoyl dehydrogenase: DLD; pyruvate dehydrogenase E2 component (dihydrolipoyllysine-residue acetyltransferase): DLAT (117031291).
